genistein conjugates interconversion in an organism or community that the file does not name
Subsystem of metaCyc (sthiele/pyasp), a genome-scale metabolic model of an organism or community that the file does not name. It holds 4 reactions.
The model file names no subsystems; reactions are grouped by the subsystem or pathway that their identifiers have in BiGG, VMH, KEGG or MetaCyc, so a group may be only a fragment of its pathway.

reaction | equation | compartment | EC | gene rule | PMID
RXN-3590 | genistin: C21H20O10 + H2O: H2O <-> H+: H + genistein: C15H9O5 + beta-D-glucose: C6H12O6 | CCO-CYTOSOL | - | - | -
RXN-3581 | UDP-D-glucose: C15H24N2O17P2 + genistein: C15H9O5 <-> genistin: C21H20O10 + UDP: C9H11N2O12P2 | CCO-CYTOSOL | - | - | -
RXN-3592 | malonylgenistin: C24H21O13 + H2O: H2O <-> H+: H + malonate: C3H2O4 + genistin: C21H20O10 | CCO-CYTOSOL | - | - | -
RXN-3583 | genistin: C21H20O10 + malonyl-CoA: C24H33N7O19P3S + ATP: C10H13N5O13P3 + H2O: H2O <-> 2 H+: H + malonylgenistin: C24H21O13 + coenzyme A: C21H32N7O16P3S + AMP: C10H12N5O7P + diphosphate: HO7P2 | CCO-CYTOSOL | - | - | -